AGORA 1.03 Lachnospiraceae bacterium sp. 5_1_63FAA: Vitamin B2 metabolism
Organism: Lachnospiraceae bacterium sp. 5_1_63FAA
10 reactions and 11 genes.

reaction | equation | compartment | EC | gene rule | PMID
3,4-Dihydroxy-2-butanone-4-phosphate synthase | D-ribulose 5-phosphate(2-) → 3,4-dihydroxy-2-butanone 4-phosphate + Formate + proton | cytosol | 4.1.99.12 | 658089.3.peg.1235 or 658089.3.peg.699 | -
riboflavin synthase | 4-(1-D-Ribitylamino)-5-aminouracil + 3,4-dihydroxy-2-butanone 4-phosphate → 6,7-Dimethyl-8-(1-D-ribityl)lumazine + 2 Water + hydrogenphosphate | cytosol | 2.5.1.78, 2.5.1.9 | 658089.3.peg.1234 | -
riboflavin synthase | 2 6,7-Dimethyl-8-(1-D-ribityl)lumazine → 4-(1-D-Ribitylamino)-5-aminouracil + Riboflavin | cytosol | 2.5.1.9 | 658089.3.peg.1236 | -
Riboflavin Kinase | ATP + Riboflavin → ADP + FMN + proton | cytosol | 2.7.1.26 | 658089.3.peg.2245 | -
FMN Adenylyltransferase | ATP + FMN + proton → Flavin adenine dinucleotide oxidized + Diphosphate | cytosol | 2.7.7.2 | 658089.3.peg.2245 | -
GTP cyclohydrolase II | GTP + 3 Water → 2,5-Diamino-6-hydroxy-4-(5-phosphoribosylamino)-pyrimidine + Formate + 2 proton + Diphosphate | cytosol | - | 658089.3.peg.1235 or 658089.3.peg.699 | -
diaminohydroxyphosphoribosylaminopyrimidine deaminase | 2,5-Diamino-6-hydroxy-4-(5-phosphoribosylamino)-pyrimidine + Water + proton → 5-Amino-6-(5-phosphoribosylamino)uracil + Ammonium | cytosol | - | 658089.3.peg.1237 | -
5-amino-6-(5-phosphoribosylamino)uracil reductase | 5-Amino-6-(5-phosphoribosylamino)uracil + proton + Nicotinamide adenine dinucleotide phosphate - reduced → 5-Amino-6-(5-phosphoribitylamino)uracil + Nicotinamide adenine dinucleotide phosphate | cytosol | 1.1.1.193 | 658089.3.peg.1237 | -
pyrimidine phosphatase | 5-Amino-6-(5-phosphoribitylamino)uracil + Water → 4-(1-D-Ribitylamino)-5-aminouracil + hydrogenphosphate | cytosol | 3.1.3.-, 3.1.3.104 | - | -
GTP diphosphokinase | ATP + GTP → AMP + Guanosine 3-diphosphate 5-triphosphate + proton | cytosol | 2.7.6.5 | (658089.3.peg.1442 and 658089.3.peg.1712 and 658089.3.peg.2200) or 658089.3.peg.2185 or 658089.3.peg.2719 | -

Genes: 658089.3.peg.1237, 658089.3.peg.1235, 658089.3.peg.699, 658089.3.peg.2245, 658089.3.peg.1442, 658089.3.peg.1712, 658089.3.peg.2200, 658089.3.peg.2185, 658089.3.peg.2719, 658089.3.peg.1234, 658089.3.peg.1236